Heme synthesis in Bacillus cereus Rock4 18
Subsystem of AGORA2 Bacillus cereus Rock4 18, a genome-scale metabolic model of Bacillus cereus Rock4 18, version 2.01. It holds 10 reactions and 16 genes.

1. glutamate-1-semialdehyde aminotransferase, EC 5.4.3.8
   L-Glutamate 1-semialdehyde <-> 5-Amino-4-oxopentanoate  (cytosol)
   Genes: BCERE0024_RS20815 or BCERE0024_RS02200

2. Porphobilinogen Synthase, EC 4.2.1.24
   2 5-Amino-4-oxopentanoate -> 2 H2O + H+ + Porphobilinogen  (cytosol)
   Genes: BCERE0024_RS20810

3. Hydroxymethylbilane Synthase, EC 2.5.1.61, 4.3.1.8
   H2O + 4 Porphobilinogen -> Hydroxymethylbilane + 4 Ammonium  (cytosol)
   Genes: BCERE0024_RS20800

4. Uroporphyrinogen-Iii Synthase, EC 4.2.1.75
   Hydroxymethylbilane -> H2O + Uroporphyrinogen III  (cytosol)
   Genes: (BCERE0024_RS20805 or WP_000992364.1 or BCERE0024_RS09495) or (BCERE0024_RS10265 or WP_000598143.1)

5. Uroporphyrinogen Decarboxylase (Uroporphyrinogen Iii), EC 4.1.1.37
   4 H+ + Uroporphyrinogen III -> 4 CO2 + Coproporphyrinogen III  (cytosol)
   Genes: BCERE0024_RS05185

6. Coproporphyrinogen Oxidase (O2 Required), EC 1.3.3.3
   Coproporphyrinogen III + 2 H+ + O2 -> 2 CO2 + 2 H2O + Protoporphyrinogen IX  (cytosol)
   Genes: BCERE0024_RS20155

7. protoporphyrin hydrolase, EC 1.3.3.4
   3 O2 + 2 Protoporphyrinogen IX -> 6 H2O + 2 Protoporphyrin  (cytosol)
   Genes: BCERE0024_RS05175 or BCERE0024_RS10580

8. Ferrochelatase, Cytosol
   Fe2+ + Protoporphyrin -> 2 H+ + Protoheme  (cytosol)
   Genes: BCERE0024_RS05180 or BCERE0024_RS04865

9. Heme O synthase, EC 2.5.1.-
   Farnesyl diphosphate + H2O + Protoheme -> Heme O + Diphosphate  (cytosol)
   Genes: BCERE0024_RS18205

10. uroporphyrinogen decarboxylase (uroporphyrinogen I), EC 4.1.1.37
   UroporphyrinogenI + 4 H+ -> 4 CO2 + Coproporphyrinogen I  (cytosol)
   Genes: BCERE0024_RS05185

Genes: BCERE0024_RS20155, BCERE0024_RS05180, BCERE0024_RS04865, BCERE0024_RS20815, BCERE0024_RS02200, BCERE0024_RS18205, BCERE0024_RS20800, BCERE0024_RS20810, BCERE0024_RS05175, BCERE0024_RS10580, BCERE0024_RS20805, WP_000992364.1, BCERE0024_RS09495, BCERE0024_RS10265, WP_000598143.1, BCERE0024_RS05185